Phenylalanine metabolism in Eubacterium rectale M104/1
Subsystem of AGORA 1.03 Eubacterium rectale M104/1, a genome-scale metabolic model of Eubacterium rectale M104/1. It holds 12 reactions and 14 genes.

reaction | equation | compartment | EC | gene rule | PMID
3-deoxy-D-arabino-heptulosonate 7-phosphate synthetase | D-Erythrose 4-phosphate + H2O + Phosphoenolpyruvate → 2-Dehydro-3-deoxy-D-arabino-heptonate 7-phosphate + phosphate | cytosol | 2.5.1.54 | 657317.3.peg.374 | -
3-dehydroquinate synthase | 2-Dehydro-3-deoxy-D-arabino-heptonate 7-phosphate → 3-Dehydroquinate + phosphate | cytosol | 4.2.3.4 | 657317.3.peg.2264 | -
3-dehydroquinate dehydratase, irreversible | 3-Dehydroquinate → 3-Dehydroshikimate + H2O | cytosol | 4.2.1.10 | 657317.3.peg.1652 | -
shikimate dehydrogenase | 3-Dehydroshikimate + H+ + NADPH ⇌ NADP+ + Shikimate | cytosol | 1.1.1.25, 1.1.1.282 | 657317.3.peg.1654 or 657317.3.peg.1658 | -
shikimate kinase | ATP + Shikimate → ADP + H+ + Shikimate 5-phosphate | cytosol | 2.7.1.71 | 657317.3.peg.1648 or 657317.3.peg.3210 | -
3-phosphoshikimate 1-carboxyvinyltransferase | Phosphoenolpyruvate + Shikimate 5-phosphate ⇌ 5-O-(1-Carboxyvinyl)-3-phosphoshikimate + phosphate | cytosol | 2.5.1.19 | 657317.3.peg.495 | -
chorismate synthase | 5-O-(1-Carboxyvinyl)-3-phosphoshikimate → chorismate + phosphate | cytosol | 4.2.3.5 | 657317.3.peg.178 | -
chorismate mutase | chorismate → Prephenate | cytosol | 5.4.99.5 | 657317.3.peg.1648 or 657317.3.peg.519 | -
L-arogenate:2-oxoglutarate aminotransferase | L-Arogenate + Oxaloacetate ⇌ L-aspartate(1-) + Prephenate | cytosol | - | 657317.3.peg.3118 | -
prephenate dehydratase | H+ + Prephenate → CO2 + H2O + keto-phenylpyruvate | cytosol | 4.2.1.51, 4.2.1.91 | 657317.3.peg.519 | -
Phenylalanine Transaminase | 2-Oxoglutarate + L-phenylalanine ⇌ L-glutamate(1-) + keto-phenylpyruvate | cytosol | 2.6.1.1, 2.6.1.5, 2.6.1.57 | 657317.3.peg.2437 | -
4-hydroxy-2-oxopentanoate aldolase | 4-Hydroxy-2-oxopentanoate → acetaldehyde + pyruvate | cytosol | 4.1.2, 4.1.2.n4, 4.1.3.39 | 657317.3.peg.1255 or 657317.3.peg.2491 | -

Genes: 657317.3.peg.1648, 657317.3.peg.519, 657317.3.peg.178, 657317.3.peg.374, 657317.3.peg.2264, 657317.3.peg.1652, 657317.3.peg.1255, 657317.3.peg.2491, 657317.3.peg.3118, 657317.3.peg.2437, 657317.3.peg.495, 657317.3.peg.1654, 657317.3.peg.1658, 657317.3.peg.3210